One subsystem of AGORA2 Staphylococcus aureus subsp aureus JH1, a genome-scale metabolic model of Staphylococcus aureus subsp aureus JH1, version 2.01: 6 reactions and 6 genes.

1. D-Fructose 1-Phosphate D-Glyceraldehyde-3-Phosphate-Lyase, EC 4.1.2.13
   D-Fructose 1-phosphate <=> Dihydroxyacetone phosphate + D-Glyceraldehyde  (cytosol)
   Genes: SAURJH1_RS11735

2. Hexokinase (D-Mannose:ATP), EC 2.7.1.1, 2.7.1.7
   ATP + D-Mannose => ADP + proton + D-Mannose 6-phosphate  (cytosol)

3. Mannose-6-Phosphate Isomerase, EC 5.3.1.8
   D-Mannose 6-phosphate <=> D-Fructose 6-phosphate  (cytosol)
   Genes: SAURJH1_RS14550 or SAURJH1_RS11830

4. mannitol-1-phosphate 5-dehydrogenase, EC 1.1.1.17
   D-Mannitol 1-phosphate + Nicotinamide adenine dinucleotide <=> D-Fructose 6-phosphate + proton + Nicotinamide adenine dinucleotide - reduced  (cytosol)
   Genes: SAURJH1_RS11890

5. Phosphomannomutase, EC 5.4.2.8
   D-Mannose 1-phosphate <=> D-Mannose 6-phosphate  (cytosol)
   Genes: SAURJH1_RS13705

6. Hexokinase (D-Fructose:ATP), EC 2.7.1.1, 2.7.1.4
   ATP + D-Fructose => ADP + D-Fructose 6-phosphate + proton  (cytosol)
   Genes: SAURJH1_RS11255

Genes: SAURJH1_RS11735, SAURJH1_RS11255, SAURJH1_RS11890, SAURJH1_RS14550, SAURJH1_RS11830, SAURJH1_RS13705

Subsystem: Fructose and mannose metabolism